SRR9219958.asm1 (Gibbons-Lab/2021_microbiome_course_data): Cell Envelope Biosynthesis
Organism: an organism or community that the file does not name
40 reactions and 26 genes.
The model file names no subsystems; reactions are grouped by the subsystem or pathway that their identifiers have in BiGG, VMH, KEGG or MetaCyc, so a group may be only a fragment of its pathway.

1. 3-hydroxyacyl-[acyl-carrier-protein] dehydratase (n-C8:0), EC 2.3.1.-, 2.3.1.85, 2.3.1.86, 4.2.1.58, 4.2.1.59, 4.2.1.61
   (R)-3-Hydroxyoctanoyl-[acyl-carrier protein] => H2O + Trans-Oct-2-enoyl-[acyl-carrier protein]  (cytosol)
   Genes: k141_55_40

2. Enoyl-[acyl-carrier-protein] reductase (NADH) (n-C8:0), EC 2.3.1.-
   H+ + NADH + Trans-Oct-2-enoyl-[acyl-carrier protein] => NAD+ + Octanoyl-ACP (n-C8:0ACP)  (cytosol)
   Genes: k141_32_7

3. Fatty-acyl-ACP hydrolase, EC 3.1.2.21
   H2O + Octanoyl-ACP (n-C8:0ACP) => Acyl carrier protein + H+ + Octanoate (n-C8:0)  (cytosol)

4. Acyl-[acyl-carrier-protein] synthetase  (n-C14:1), EC 6.2.1.20
   Acyl carrier protein + ATP + Tetradecenoate (n-C14:1) => AMP + Diphosphate + Cis-tetradec-7-enoyl-[acyl-carrier protein] (n-C14:1)  (cytosol)
   Genes: k141_142_40

5. Fatty-acyl-ACP hydrolase, EC 3.1.2.14
   H2O + Cis-tetradec-7-enoyl-[acyl-carrier protein] (n-C14:1) => Acyl carrier protein + H+ + Tetradecenoate (n-C14:1)  (cytosol)
   Genes: k141_14_2

6. Acyl-[acyl-carrier-protein] synthetase  (n-C16:1)
   Acyl carrier protein + ATP + Hexadecenoate (n-C16:1) => AMP + Cis-hexadec-9-enoyl-[acyl-carrier protein] (n-C16:1) + Diphosphate  (cytosol)
   Genes: k141_142_40

7. Fatty-acyl-ACP hydrolase, EC 3.1.2.14
   H2O + Cis-hexadec-9-enoyl-[acyl-carrier protein] (n-C16:1) => Acyl carrier protein + H+ + Hexadecenoate (n-C16:1)  (cytosol)
   Genes: k141_14_2

8. Acyl-[acyl-carrier-protein] synthetase  (n-C12:0), EC 6.2.1.
   Acyl carrier protein + ATP + Dodecanoate (n-C12:0) => AMP + Dodecanoyl-ACP (n-C12:0ACP) + Diphosphate  (cytosol)
   Genes: k141_142_40

9. Fatty-acyl-ACP hydrolase, EC 3.1.2.21
   Dodecanoyl-ACP (n-C12:0ACP) + H2O => Acyl carrier protein + Dodecanoate (n-C12:0) + H+  (cytosol)
   Genes: k141_14_2

10. Acyl-[acyl-carrier-protein] synthetase  (n-C8:0), EC 6.2.1.
   Acyl carrier protein + ATP + Octanoate (n-C8:0) => AMP + Octanoyl-ACP (n-C8:0ACP) + Diphosphate  (cytosol)
   Genes: k141_142_40

11. Enoyl-[acyl-carrier-protein] reductase (NADPH) (n-C8:0), EC 2.3.1.86
   H+ + NADPH + Trans-Oct-2-enoyl-[acyl-carrier protein] => NADP+ + Octanoyl-ACP (n-C8:0ACP)  (cytosol)
   Genes: k141_32_7

12. D-alanine-D-alanine ligase (reversible), EC 6.3.2.4
   2 D-Alanine + ATP <=> ADP + D-Alanyl-D-alanine + H+ + Phosphate  (cytosol)
   Genes: k141_117_11

13. UDP-N-acetylmuramoyl-L-alanyl-D-glutamyl-meso-2,6-diaminopimeloyl-D-alanyl-D-alanine synthetase, EC 6.3.2.10
   D-Alanyl-D-alanine + ATP + UDP-N-acetylmuramoyl-L-alanyl-D-gamma-glutamyl-meso-2,6-diaminopimelate => ADP + H+ + Phosphate + UDP-N-acetylmuramoyl-L-alanyl-D-glutamyl-meso-2,6-diaminopimeloyl-D-alanyl-D-alanine  (cytosol)
   Genes: k141_117_10

14. Phospho-N-acetylmuramoyl-pentapeptide-transferase (meso-2,6-diaminopimelate), EC 2.7.8.13
   Undecaprenyl phosphate + UDP-N-acetylmuramoyl-L-alanyl-D-glutamyl-meso-2,6-diaminopimeloyl-D-alanyl-D-alanine => Undecaprenyl-diphospho-N-acetylmuramoyl-L-alanyl-D-glutamyl-meso-2,6-diaminopimeloyl-D-alanyl-D-alanine + UMP  (cytosol)
   Genes: k141_137_47

15. UDP-N-acetylglucosamine-N-acetylmuramyl-(pentapeptide)pyrophosphoryl-undecaprenol N-acetylglucosamine transferase, EC 2.4.1.227
   UDP-N-acetyl-D-glucosamine + Undecaprenyl-diphospho-N-acetylmuramoyl-L-alanyl-D-glutamyl-meso-2,6-diaminopimeloyl-D-alanyl-D-alanine => H+ + Undecaprenyl-diphospho-N-acetylmuramoyl-(N-acetylglucosamine)-L-ala-D-glu-meso-2,6-diaminopimeloyl-D-ala-D-ala + UDP  (cytosol)
   Genes: k141_137_49

16. Fatty-acid-CoA thioesterase (dodecanoate), EC 3.1.2.2
   Dodecanoyl-CoA (n-C12:0CoA) + H2O => CoA + Dodecanoate (n-C12:0) + H+  (cytosol)

17. Fatty-acid-CoA thioesterase (tetradecanoate), EC 3.1.2.2
   H2O + Tetradecanoyl-CoA (n-C14:0CoA) => CoA + H+ + Tetradecanoate (n-C14:0)  (cytosol)

18. Fatty-acid-CoA thioesterase (hexadecanoate), EC 3.1.2.2, 3.1.2.22
   H2O + Palmitoyl-CoA (n-C16:0CoA) => CoA + H+ + Hexadecanoate (n-C16:0)  (cytosol)

19. Fatty-acid-CoA thioesterase (octadecanoate), EC 3.1.2.2
   H2O + Stearoyl-CoA (n-C18:0CoA) => CoA + H+ + Octadecanoate (n-C18:0)  (cytosol)

20. Fatty-acid-CoA thioesterase (octadecenoate)
   H2O + Octadecenoyl-CoA (n-C18:1CoA) => CoA + H+ + Octadecenoate (n-C18:1)  (cytosol)

21. Fatty-acid-CoA ligase (tetradecenoate transport via vectoral Co-A coupling)
   ATP [cytosol] + CoA [cytosol] + H+ [periplasm] + Tetradecenoate (n-C14:1) [periplasm] => AMP [cytosol] + H+ [cytosol] + Diphosphate [cytosol] + Tetradecenoyl-CoA (n-C14:1CoA) [cytosol]

22. Fatty-acid-CoA thioesterase (tetradecenoate)
   H2O + Tetradecenoyl-CoA (n-C14:1CoA) => CoA + H+ + Tetradecenoate (n-C14:1)  (cytosol)

23. Fatty-acid-CoA ligase (hexadecenoate transport via vectoral Co-A coupling)
   ATP [cytosol] + CoA [cytosol] + H+ [periplasm] + Hexadecenoate (n-C16:1) [periplasm] => AMP [cytosol] + H+ [cytosol] + Hexadecenoyl-CoA (n-C16:1CoA) [cytosol] + Diphosphate [cytosol]

24. Fatty-acid-CoA thioesterase (hexadecenoate)
   H2O + Hexadecenoyl-CoA (n-C16:1CoA) => CoA + H+ + Hexadecenoate (n-C16:1)  (cytosol)

25. Glucosamine-1-phosphate N-acetyltransferase, EC 2.3.1.157, 2.3.1.4
   Acetyl-CoA + D-Glucosamine 1-phosphate => N-Acetyl-D-glucosamine 1-phosphate + CoA + H+  (cytosol)
   Genes: k141_164_25

26. UDP-N-acetylglucosamine diphosphorylase, EC 2.7.7.23
   N-Acetyl-D-glucosamine 1-phosphate + H+ + UTP => Diphosphate + UDP-N-acetyl-D-glucosamine  (cytosol)
   Genes: k141_164_25

27. UDP-N-acetylglucosamine 1-carboxyvinyltransferase, EC 2.5.1.7
   Phosphoenolpyruvate + UDP-N-acetyl-D-glucosamine => Phosphate + UDP-N-acetyl-3-O-(1-carboxyvinyl)-D-glucosamine  (cytosol)
   Genes: k141_43_2 or k141_79_11

28. UDP-N-acetylenolpyruvoylglucosamine reductase, EC 1.3.1.98
   H+ + NADPH + UDP-N-acetyl-3-O-(1-carboxyvinyl)-D-glucosamine => NADP+ + UDP-N-acetylmuramate  (cytosol)
   Genes: k141_113_13

29. UDP-N-acetylmuramoyl-L-alanine synthetase, EC 6.3.2.8
   L-Alanine + ATP + UDP-N-acetylmuramate => ADP + H+ + Phosphate + UDP-N-acetylmuramoyl-L-alanine  (cytosol)
   Genes: k141_56_42

30. UDP-N-acetylmuramoyl-L-alanyl-D-glutamate synthetase, EC 6.3.2.9
   ATP + D-Glutamate + UDP-N-acetylmuramoyl-L-alanine => ADP + H+ + Phosphate + UDP-N-acetylmuramoyl-L-alanyl-D-glutamate  (cytosol)
   Genes: k141_137_48

31. UDP-N-acetylmuramoyl-L-alanyl-D-glutamyl-meso-2,6-diaminopimelate synthetase, EC 6.3.2.13
   Meso-2,6-Diaminoheptanedioate + ATP + UDP-N-acetylmuramoyl-L-alanyl-D-glutamate => ADP + H+ + Phosphate + UDP-N-acetylmuramoyl-L-alanyl-D-gamma-glutamyl-meso-2,6-diaminopimelate  (cytosol)
   Genes: k141_117_10 or k141_137_48 or k141_30_43

32. UTP-glucose-1-phosphate uridylyltransferase (irreversible), EC 2.7.7.64, 2.7.7.9
   D-Glucose 1-phosphate + H+ + UTP => Diphosphate + UDPglucose  (cytosol)
   Genes: k141_155_27 or k141_17_17 or k141_43_35

33. Glutamine-fructose-6-phosphate transaminase, EC 2.6.1.16
   D-Fructose 6-phosphate + L-Glutamine => D-Glucosamine 6-phosphate + L-Glutamate  (cytosol)
   Genes: k141_123_2 or k141_128_13

34. Phosphoglucosamine mutase, EC 5.4.2.10
   D-Glucosamine 1-phosphate <=> D-Glucosamine 6-phosphate  (cytosol)
   Genes: k141_177_4 or k141_85_30

35. Glutamate racemase, EC 5.1.1.3
   D-Glutamate <=> L-Glutamate  (cytosol)
   Genes: k141_32_13

36. Myo-inositol 1-phosphatase, EC 3.1.3.25
   H2O + 1D-myo-Inositol 1-phosphate => Myo-Inositol + Phosphate  (cytosol)
   Genes: k141_74_50

37. Undecaprenyl-diphosphatase
   H2O + Undecaprenyl diphosphate => H+ + Phosphate + Undecaprenyl phosphate  (cytosol)
   Genes: k141_74_26 or k141_94_11

38. Undecaprenyl-diphosphatase (periplasm)
   H2O + Undecaprenyl diphosphate => H+ + Phosphate + Undecaprenyl phosphate  (extracellular space)
   Genes: k141_74_26

39. GDP-mannose phyrophosphatase, EC 3.6.1.-, 3.6.1.21
   GDP-D-mannose + H2O => GMP + 2 H+ + D-Mannose 1-phosphate  (cytosol)

40. Mannose-1-phosphate guanylyltransferase (GDP), EC 2.7.7.22
   GDP + H+ + D-Mannose 1-phosphate => GDP-D-mannose + Phosphate  (cytosol)
   Genes: k141_155_27